One subsystem of Clostridium_sp_SS2_1 (ChildrenGutMicrobialGEMs), a genome-scale metabolic model of an organism that the file does not name: 4 reactions.

1. Butanoyl-CoA:(acceptor) 2,3-oxidoreductase, EC 1.3.1.44
   H+ + Crotonyl-CoA + NADH → NAD + Butyryl-CoA  (cytosol)

2. Butanoyl-CoA:acetoacetate CoA-transferase, EC 2.8.3.9
   Butyryl-CoA + Acetoacetate ⇌ Acetoacetyl-CoA + Butyrate  (cytosol)

3. L-Lysine carboxy-lyase, EC 4.1.1.18
   H+ + L-Lysine → CO2 + Cadaverine  (cytosol)

4. 6-Amino-2-oxohexanoate cyclation
   2-Oxo-6-aminocaproate → H+ + H2O + delta1-Piperideine-2-carboxylate  (cytosol)
   Genes: unknown gene

Subsystem: Lysine degradation